One subsystem of The Consensus Genome-Scale Metabolic Model of Yeast (vttresearch/Comp2GPR), a genome-scale metabolic model of Saccharomyces cerevisiae S288C: 11 reactions and 9 genes.

reaction | equation | compartment | EC | gene rule | PMID
2-dehydropantoate 2-reductase | 2-dehydropantoate + H+ + NADPH -> (R)-pantoate + NADP(+) | cytoplasm | 1.1.1.169 | PAN5 | -
pantothenate synthase | (R)-pantoate + ATP + beta-alanine -> (R)-pantothenate + AMP + diphosphate + H+ | cytoplasm | 6.3.2.1 | PAN6 | -
pantothenate kinase | (R)-pantothenate + ATP -> (R)-4'-phosphopantothenic acid + ADP + H+ | cytoplasm | 2.7.1.33 | CAB1 | -
phosphopantothenate-cysteine ligase | (R)-4'-phosphopantothenic acid + CTP + L-cysteine -> CMP + diphosphate + H+ + N-[(R)-4-phosphonopantothenoyl]-L-cysteine | cytoplasm | 6.3.2.5 | CAB3 and CAB2 and CAB4 and CAB5 | -
phosphopantothenoylcysteine decarboxylase | H+ + N-[(R)-4-phosphonopantothenoyl]-L-cysteine -> CO2 + pantetheine 4'-phosphate | cytoplasm | 4.1.1.36 | CAB5 and CAB4 and CAB2 and CAB3 | -
pantetheine-phosphate adenylyltransferase | ATP + H+ + pantetheine 4'-phosphate -> 3'-dephospho-CoA + diphosphate | cytoplasm | 2.7.7.3 | CAB3 and CAB2 and CAB4 and CAB5 | 19266201
dephospho-CoA kinase | 3'-dephospho-CoA + ATP -> ADP + CoA + H+ | cytoplasm | - | CAB3 and CAB2 and CAB4 and CAB5 | -
3-methyl-2-oxobutanoate hydroxymethyltransferase | 3-methyl-2-oxobutanoate + 5,10-methylenetetrahydrofolate + H2O -> 2-dehydropantoate + THF | mitochondrion | 2.1.2.11 | ECM31 | -
acyl carrier protein synthase | CoA + H2O -> adenosine 3',5'-bismonophosphate + 2 H+ + pantetheine 4'-phosphate | mitochondrion | 2.7.8.7 | PPT2 | -
panthetheine-phosphate adenylyltransferase | ATP + H+ + pantetheine 4'-phosphate -> 3'-dephospho-CoA + diphosphate | mitochondrion | - | - | -
dephospho-CoA kinase | 3'-dephospho-CoA + ATP -> ADP + CoA + H+ | mitochondrion | 2.7.1.24 | CAB3 and CAB2 and CAB4 and CAB5 | -

Subsystem: Pantothenate and coa biosynthesis